bin14.mdl (vicru93/Community-scale-metabolic-modelling-in-AD): genome-scale metabolic model of an organism or community that the file does not name
File bin14.mdl.xml in the GitHub repository vicru93/Community-scale-metabolic-modelling-in-AD.

The model has 1008 reactions, 979 metabolites and 1257 genes. Metabolites by compartment: cytosol 876, extracellular space 103.
The model file names no subsystems; reactions are grouped by the subsystem or pathway that their identifiers have in BiGG, VMH, KEGG or MetaCyc, so a group may be only a fragment of its pathway.

Subsystems (reactions, genes):
- Exchange and demand reactions: 105, 0
- Reactions with no subsystem: 102, 289
- Glycerophospholipid metabolism: 79, 16
- Transport: 55, 82
- Pyrimidine metabolism: 51, 51
- Purine metabolism: 47, 59
- Fatty acid biosynthesis: 35, 20
- Porphyrin and chlorophyll metabolism: 29, 34
- Transport, Inner Membrane: 23, 111
- Cysteine and methionine metabolism: 19, 41
- Galactose metabolism: 19, 18
- Arginine and proline metabolism: 18, 32
- Glycine, serine and threonine metabolism: 18, 40
- Phenylalanine, tyrosine and tryptophan biosynthesis: 15, 15
- Glycolysis / Gluconeogenesis: 15, 51
- Amino sugar and nucleotide sugar metabolism: 13, 27
- Alanine, aspartate and glutamate metabolism: 13, 40
- Valine, leucine and isoleucine biosynthesis: 13, 36
- Lysine biosynthesis: 12, 20
- Inorganic Ion Transport and Metabolism: 11, 35
- Ubiquinone and other terpenoid-quinone biosynthesis: 11, 9
- Pantothenate and CoA biosynthesis: 10, 19
- Histidine metabolism: 10, 20
- Terpenoid backbone biosynthesis: 10, 12
- Transport, extracellular: 10, 21
- One carbon pool by folate: 9, 9
- Propanoate metabolism: 9, 22
- Pentose phosphate pathway: 9, 30
- Cofactor and Prosthetic Group Biosynthesis: 9, 8
- Thiamine metabolism: 8, 10
- Starch and sucrose metabolism: 8, 14
- Nicotinate and nicotinamide metabolism: 8, 10
- Citrate cycle (TCA cycle): 7, 12
- Alternate Carbon Metabolism: 7, 14
- Murein Recycling: 7, 14
- Fatty acid elongation: 7, 1
- Cell Envelope Biosynthesis: 7, 5
- Oxidative Phosphorylation: 7, 10
- Pyruvate metabolism: 7, 17
- Nitrogen metabolism: 6, 10
- Vitamin B6 metabolism: 6, 8
- Peptidoglycan biosynthesis: 6, 8
- biotin biosynthesis I: 6, 6
- Transport, Outer Membrane Porin: 6, 15
- Folate biosynthesis: 5, 7
- Pentose and glucuronate interconversions: 5, 9
- Valine, leucine and isoleucine degradation: 5, 6
- Glyoxylate and dicarboxylate metabolism: 5, 14
- Methane metabolism: 4, 14
- Glycerolipid metabolism: 4, 9
- Fructose and mannose metabolism: 4, 24
- Phenylalanine metabolism: 4, 22
- Lipopolysaccharide biosynthesis: 4, 6
- cyanophycin metabolism: 4, 3
- D-Glutamine and D-glutamate metabolism: 3, 6
- superpathway of chorismate metabolism: 3, 0
- Lysine degradation: 2, 1
- Amino Acid Metabolism: 2, 8
- Tyrosine metabolism: 2, 6
- Cysteine Metabolism: 2, 6
- Taurine and hypotaurine metabolism: 2, 4
- Carbon fixation in photosynthetic organisms: 2, 30
- Murein Biosynthesis: 2, 10
- Biotin metabolism: 2, 1
- Butanoate metabolism: 2, 6
- Glutathione metabolism: 2, 4
- Citric Acid Cycle: 2, 4
- D-Alanine metabolism: 2, 6
- Transport, Mitochondrial: 2, 0
- Riboflavin metabolism: 2, 0
- methylglyoxal degradation VI: 1, 2
- S-adenosyl-L-methionine cycle I: 1, 1
- superpathway of (Kdo)2-lipid A biosynthesis: 1, 2
- (aminomethyl)phosphonate degradation: 1, 4
- 2-deoxy-D-glucose 6-phosphate degradation: 1, 1
- Fatty Acid Degradation: 1, 1
- Selenoamino acid metabolism: 1, 6
- Transport, Vacuolar: 1, 2
- L-lysine biosynthesis I: 1, 6
- Teichoic acid biosynthesis: 1, 2
- Streptomycin biosynthesis: 1, 2
- Peptidoglycan Metabolism: 1, 2
- superoxide radicals degradation: 1, 2
- Respiration: 1, 2
- rubber biosynthesis: 1, 4
- glycerol degradation V: 1, 11
- Methionine Metabolism: 1, 2
- aerobic respiration I (cytochrome c): 1, 2
- ophiobolin F biosynthesis: 1, 2
- enterobacterial common antigen biosynthesis: 1, 2
- Benzoate degradation: 1, 2
- Nucleotide Metabolism: 1, 2
- Aminobenzoate degradation: 1, 2
- 9-decynoate biosynthesis: 1, 2
- muropeptide degradation: 1, 2
- sedoheptulose bisphosphate bypass: 1, 4
- Xylene degradation: 1, 4
- thiazole biosynthesis II (aerobic bacteria): 1, 2
- pyruvate fermentation to acetate and lactate I: 1, 2
- methanogenesis from methylamine: 1, 2
- methanogenesis from trimethylamine: 1, 2
- methanogenesis from dimethylamine: 1, 2
- superpathway of branched chain amino acid biosynthesis: 1, 6
- PEP-dependent transporter: 1, 3
- thiamine diphosphate biosynthesis I (E. coli): 1, 2
- prenylated FMNH2 biosynthesis: 1, 2
- superpathway of fucose and rhamnose degradation: 1, 2
- thiazole biosynthesis I (facultative anaerobic bacteria): 1, 2
- glycogen degradation I: 1, 4
- thiazole component of thiamine diphosphate biosynthesis I: 1, 11
- Tryptophan metabolism: 1, 0
- Nucleotide Salvage Pathway: 1, 0
- aminopropanol phosphate biosynthesis II: 1, 0
- Transport, Golgi Apparatus: 1, 0
- L-lysine degradation VII: 1, 0
- poly(ribitol phosphate) wall teichoic acid biosynthesis I (B. subtilis): 1, 0
- Fatty Acid Metabolism: 1, 0
- trehalose biosynthesis I: 1, 0

Biomass reaction GramNegativeBiomass: 0.0185166 DNA + 0.520917 Protein + 0.0580167 mRNA + 0.00665309 CoA + 0.00665309 ACP + 0.00665309 NAD + 0.00665309 NADP + 0.00665309 K+ + 0.00665309 Mg + 0.00665309 fe3 + 0.00665309 Ca2+ + 0.00665309 Cl- + 0.00665309 Co2+ + 0.00665309 Cu2+ + 0.00665309 FAD + 0.00665309 Fe2+ + 0.00665309 Mn2+ + 0.00665309 Sulfate + 0.00665309 Zn2+ + 0.00665309 Pyridoxal phosphate + 0.00665309 Riboflavin + 0.00665309 S-Adenosyl-L-methionine + 0.00665309 10-Formyltetrahydrofolate + 0.00665309 Tetrahydrofolate + 0.00665309 5-Methyltetrahydrofolate + 0.00665309 GSH + 0.00665309 Heme + 0.00665309 Siroheme + 0.00665309 Spermidine + 0.00665309 Putrescine + 0.00665309 TPP + 0.00665309 Ubiquinone-8 + 0.00665309 2-Demethylmenaquinone 8 + 0.00665309 Menaquinone 8 + 0.00665309 Calomide + 0.00665309 BIOT + 0.00665309 FMN + 0.00665309 UDP-N-acetylglucosamine + 0.0225795 Stearoylcardiolipin (B. subtilis) + 0.0225795 Phosphatidylglycerol dioctadecanoyl + 0.0225795 phosphatidylethanolamine dioctadecanoyl + 0.00300115 Stearoyllipoteichoic acid (n=24), linked, unsubstituted + 0.00300115 Stearoyllipoteichoic acid (n=24), linked, glucose substituted + 0.00300115 Stearoyllipoteichoic acid (n=24), linked, N-acetyl-D-glucosamine + 0.00300115 Stearoyllipoteichoic acid (n=24), linked, D-alanine substituted + 0.00300115 glycerol teichoic acid (n=45), linked, unsubstituted + 0.00300115 glycerol teichoic acid (n=45), linked, D-ala substituted + 0.00300115 glycerol teichoic acid (n=45), linked, glucose substituted + 0.00300115 tcam + 0.00300115 Bactoprenyl diphosphate + 0.00300115 Peptidoglycan polymer (n subunits) + 40 ATP + 40 H2O => 0.00665309 apo-ACP + 39.9933 Phosphate + 0.00665309 Dimethylbenzimidazole + 0.00665309 Cobinamide + 0.0120046 Peptidoglycan polymer (n-1 subunits) + 40 ADP + 40 H+ + Biomass